Cardiolipin Biosynthesis CL(a-13:0/17:0/17:0/a-21:0) (SMP0224212)

Organism: Homo sapiens
Category: Metabolite Pathway / Metabolic

Description:
Cardiolipin (CL) is an important component of the inner mitochondrial membrane where it constitutes about 20% of the total lipid composition. It is essential for the optimal function of numerous enzymes that are involved in mitochondrial energy metabolism (Wikipedia). Cardiolipin biosynthesis occurs mainly in the mitochondria, but there also exists an alternative synthesis route for CDP-diacylglycerol that takes place in the endoplasmic reticulum. This second route may supplement this pathway. All membrane-localized enzymes are coloured dark green in the image. First, dihydroxyacetone phosphate (or glycerone phosphate) from glycolysis is used by the cytosolic enzyme glycerol-3-phosphate dehydrogenase [NAD(+)] to synthesize sn-glycerol 3-phosphate. Second, the mitochondrial outer membrane enzyme glycerol-3-phosphate acyltransferase esterifies an acyl-group to the sn-1 position of sn-glycerol 3-phosphate to form 1-acyl-sn-glycerol 3-phosphate (lysophosphatidic acid or LPA). Third, the enzyme 1-acyl-sn-glycerol-3-phosphate acyltransferase converts LPA into phosphatidic acid (PA or 1,2-diacyl-sn-glycerol 3-phosphate) by esterifying an acyl-group to the sn-2 position of the glycerol backbone. PA is then transferred to the inner mitochondrial membrane to continue cardiolipin synthesis. Fourth, magnesium-dependent phosphatidate cytidylyltransferase catalyzes the conversion of PA into CDP-diacylglycerol. Fifth, CDP-diacylglycerol--glycerol-3-phosphate 3-phosphatidyltransferase synthesizes phosphatidylglycerophosphate (PGP). Sixth, phosphatidylglycerophosphatase and protein-tyrosine phosphatase dephosphorylates PGP to form phosphatidylglycerol (PG). Last, cardiolipin synthase catalyzes the synthesis of cardiolipin by transferring a phosphatidyl group from a second CDP-diacylglycerol to PG. It requires a divalent metal cation cofactor.

References:
PMID 16678169, PMID 21173190, PMID 22409430, PMID 16460752, PMID 24549054, PMID 7772607, PMID 14702039, PMID 17974005